Pathway: Microbial metabolism in diverse environments - Nitrosococcus watsonii (part 1 of 2)
KEGG pathway nwa01120
Organism: Nitrosococcus watsonii (Prokaryotes > Bacteria > other Gammaproteobacteria > Nitrosococcus)
The steps and any description are KEGG's general ones. This genome's genes are matched to them by orthology.
Class: Pathway map

Reductive pentose phosphate cycle (Calvin cycle) (module M00165, complete in this genome):
1. CO2 + D-Ribulose 1,5-bisphosphate <=> 3-Phospho-D-glycerate. D-Ribulose 1,5-bisphosphate + CO2 + H2O <=> 2 3-Phospho-D-glycerate (R00024, EC 4.1.1.39). Catalysed by ribulose-bisphosphate carboxylase large chain: Nwat_2772; ribulose-bisphosphate carboxylase small chain: Nwat_2773.
2. 3-Phospho-D-glycerate <=> 3-Phospho-D-glyceroyl phosphate. ATP + 3-Phospho-D-glycerate <=> ADP + 3-Phospho-D-glyceroyl phosphate (R01512, EC 2.7.2.3). Catalysed by phosphoglycerate kinase: Nwat_0282.
3. 3-Phospho-D-glyceroyl phosphate <=> D-Glyceraldehyde 3-phosphate. D-Glyceraldehyde 3-phosphate + Orthophosphate + NAD+ <=> 3-Phospho-D-glyceroyl phosphate + NADH + H+ (R01061, EC 1.2.1.12). Catalysed by glyceraldehyde 3-phosphate dehydrogenase (phosphorylating): Nwat_0281.
4. D-Glyceraldehyde 3-phosphate <=> Glycerone phosphate (R01015, EC 5.3.1.1). Catalysed by triosephosphate isomerase (TIM): Nwat_0554.
5. D-Glyceraldehyde 3-phosphate + Glycerone phosphate <=> D-Fructose 1,6-bisphosphate. D-Fructose 1,6-bisphosphate <=> Glycerone phosphate + D-Glyceraldehyde 3-phosphate (R01068, EC 4.1.2.13). Catalysed by fructose-bisphosphate aldolase, class I: Nwat_0418; fructose-bisphosphate aldolase, class II: Nwat_0284.
6. D-Fructose 1,6-bisphosphate <=> D-Fructose 6-phosphate. D-Fructose 1,6-bisphosphate + H2O <=> D-Fructose 6-phosphate + Orthophosphate (R00762, EC 3.1.3.11). Catalysed by fructose-1,6-bisphosphatase I: Nwat_0019.
7. D-Fructose 6-phosphate + D-Glyceraldehyde 3-phosphate <=> D-Erythrose 4-phosphate + D-Xylulose 5-phosphate (R01067, EC 2.2.1.1). Catalysed by transketolase: Nwat_0280, Nwat_0369.
8. D-Erythrose 4-phosphate + Glycerone phosphate <=> Sedoheptulose 1,7-bisphosphate. Sedoheptulose 1,7-bisphosphate <=> Glycerone phosphate + D-Erythrose 4-phosphate (R01829, EC 4.1.2.13). Catalysed by fructose-bisphosphate aldolase, class I: Nwat_0418; fructose-bisphosphate aldolase, class II: Nwat_0284.
9. From the product of step 7: D-Erythrose 4-phosphate + D-Fructose 6-phosphate <=> Sedoheptulose 7-phosphate + D-Glyceraldehyde 3-phosphate. Sedoheptulose 7-phosphate + D-Glyceraldehyde 3-phosphate <=> D-Erythrose 4-phosphate + D-Fructose 6-phosphate (R08575, EC 2.2.1.2). Catalysed by transaldolase: Nwat_1043.
10. From the product of step 8: Sedoheptulose 1,7-bisphosphate <=> Sedoheptulose 7-phosphate. Reaction R01845. No gene is listed for this step.
11. Sedoheptulose 7-phosphate + D-Glyceraldehyde 3-phosphate <=> D-Ribose 5-phosphate + D-Xylulose 5-phosphate (R01641, EC 2.2.1.1). Catalysed by transketolase: Nwat_0280, Nwat_0369.
12. D-Ribose 5-phosphate <=> D-Ribulose 5-phosphate (R01056, EC 5.3.1.6). Catalysed by ribose 5-phosphate isomerase A: Nwat_0449.
13. From the product of step 11: D-Xylulose 5-phosphate <=> D-Ribulose 5-phosphate. D-Ribulose 5-phosphate <=> D-Xylulose 5-phosphate (R01529, EC 5.1.3.1). Catalysed by ribulose-phosphate 3-epimerase: Nwat_0642.
14. D-Ribulose 5-phosphate <=> D-Ribulose 1,5-bisphosphate. ATP + D-Ribulose 5-phosphate <=> ADP + D-Ribulose 1,5-bisphosphate (R01523, EC 2.7.1.19). Catalysed by phosphoribulokinase: Nwat_0262.

Pentose phosphate pathway (Pentose phosphate cycle) (module M00004, complete in this genome):
1. beta-D-Glucose 6-phosphate <=> D-Glucono-1,5-lactone 6-phosphate. beta-D-Glucose 6-phosphate + NADP+ <=> D-Glucono-1,5-lactone 6-phosphate + NADPH + H+ (R02736, EC 1.1.1.363, 1.1.1.49). Catalysed by glucose-6-phosphate 1-dehydrogenase: Nwat_1038, Nwat_2337. Alternatively: beta-D-Glucose 6-phosphate + NAD+ <=> D-Glucono-1,5-lactone 6-phosphate + NADH + H+ (R10907, EC 1.1.1.363). Catalysed by glucose-6-phosphate 1-dehydrogenase: Nwat_1038, Nwat_2337.
2. D-Glucono-1,5-lactone 6-phosphate <=> 6-Phospho-D-gluconate. D-Glucono-1,5-lactone 6-phosphate + H2O <=> 6-Phospho-D-gluconate (R02035, EC 3.1.1.31). Catalysed by 6-phosphogluconolactonase: Nwat_1221.
3. 6-Phospho-D-gluconate <=> D-Ribulose 5-phosphate. 6-Phospho-D-gluconate + NADP+ <=> D-Ribulose 5-phosphate + CO2 + NADPH + H+ (R01528, EC 1.1.1.44). Catalysed by 6-phosphogluconate dehydrogenase: Nwat_1039. Alternatively: 6-Phospho-D-gluconate + NAD+ <=> D-Ribulose 5-phosphate + CO2 + NADH + H+ (R10221, EC 1.1.1.343). Catalysed by 6-phosphogluconate dehydrogenase: Nwat_1039.
4. D-Ribulose 5-phosphate <=> D-Xylulose 5-phosphate. Reaction R01529 (Nwat_0642), as in step 13 of module M00165.
5. From the product of step 3: D-Ribulose 5-phosphate <=> D-Ribose 5-phosphate. Reaction R01056 (Nwat_0449), as in step 12 of module M00165.
6. D-Ribose 5-phosphate + D-Xylulose 5-phosphate <=> Sedoheptulose 7-phosphate + D-Glyceraldehyde 3-phosphate. Reaction R01641 (Nwat_0280, Nwat_0369), as in step 11 of module M00165.
7. Sedoheptulose 7-phosphate + D-Glyceraldehyde 3-phosphate <=> D-Erythrose 4-phosphate + D-Fructose 6-phosphate. Reaction R08575 (Nwat_1043), as in step 9 of module M00165.
8. D-Erythrose 4-phosphate + D-Xylulose 5-phosphate <=> D-Fructose 6-phosphate + D-Glyceraldehyde 3-phosphate. Reaction R01067 (Nwat_0280, Nwat_0369), as in step 7 of module M00165.
9. D-Fructose 6-phosphate <=> alpha-D-Glucose 6-phosphate. alpha-D-Glucose 6-phosphate <=> D-Fructose 6-phosphate (R13199, EC 5.3.1.9). Catalysed by glucose-6-phosphate isomerase: Nwat_0770.
10. alpha-D-Glucose 6-phosphate <=> beta-D-Glucose 6-phosphate (R02739, EC 5.3.1.9). Catalysed by glucose-6-phosphate isomerase: Nwat_0770.

Ectoine biosynthesis, aspartate => ectoine (module M00033, complete in this genome):
1. L-Aspartate <=> 4-Phospho-L-aspartate. ATP + L-Aspartate <=> ADP + 4-Phospho-L-aspartate (R00480, EC 2.7.2.4). Catalysed by aspartate kinase: Nwat_0795, Nwat_2002.
2. 4-Phospho-L-aspartate <=> L-Aspartate 4-semialdehyde. L-Aspartate 4-semialdehyde + Orthophosphate + NADP+ <=> 4-Phospho-L-aspartate + NADPH + H+ (R02291, EC 1.2.1.11). Catalysed by aspartate-semialdehyde dehydrogenase: Nwat_2017.
3. L-Aspartate 4-semialdehyde <=> L-2,4-Diaminobutanoate. L-Glutamate + L-Aspartate 4-semialdehyde <=> 2-Oxoglutarate + L-2,4-Diaminobutanoate (R06977, EC 2.6.1.76). Catalysed by diaminobutyrate-2-oxoglutarate transaminase: Nwat_1572.
4. L-2,4-Diaminobutanoate <=> N(gamma)-Acetyldiaminobutyrate. L-2,4-Diaminobutanoate + Acetyl-CoA <=> N(gamma)-Acetyldiaminobutyrate + CoA (R06978, EC 2.3.1.178). Catalysed by L-2,4-diaminobutyric acid acetyltransferase: Nwat_1571.
5. N(gamma)-Acetyldiaminobutyrate <=> Ectoine. N(gamma)-Acetyldiaminobutyrate <=> H2O + Ectoine (R06979, EC 4.2.1.108). Catalysed by L-ectoine synthase: Nwat_2003.

Methylcitrate cycle (module M00982, complete in this genome):
1. Oxaloacetate + Propanoyl-CoA <=> 2-Methylcitrate. 2-Methylcitrate + CoA <=> Propanoyl-CoA + Oxaloacetate + H2O (R00931, EC 2.3.3.5). Catalysed by 2-methylcitrate synthase: Nwat_0489, Nwat_0881.
2. 2-Methylcitrate <=> 2-Methyl-trans-aconitate. Reaction R11263. No gene is listed for this step.
3. 2-Methyl-trans-aconitate <=> (Z)-But-2-ene-1,2,3-tricarboxylate. Reaction R11264. No gene is listed for this step.
* Alternative to steps 2-3: 2-Methylcitrate <=> (Z)-But-2-ene-1,2,3-tricarboxylate. 2-Methylcitrate <=> (Z)-But-2-ene-1,2,3-tricarboxylate + H2O (R04424, EC 4.2.1.79). Catalysed by 2-methylcitrate dehydratase: Nwat_0882.
4. (Z)-But-2-ene-1,2,3-tricarboxylate <=> (2S,3R)-3-Hydroxybutane-1,2,3-tricarboxylate. (2S,3R)-3-Hydroxybutane-1,2,3-tricarboxylate <=> (Z)-But-2-ene-1,2,3-tricarboxylate + H2O (R04425, EC 4.2.1.99). Catalysed by aconitate hydratase A / 2-methylisocitrate dehydratase: Nwat_1319, Nwat_2797.
5. (2S,3R)-3-Hydroxybutane-1,2,3-tricarboxylate <=> Succinate. (2S,3R)-3-Hydroxybutane-1,2,3-tricarboxylate <=> Pyruvate + Succinate (R00409, EC 4.1.3.30). Catalysed by methylisocitrate lyase: Nwat_0880.
6. Succinate <=> Fumarate. Quinone + Succinate <=> Hydroquinone + Fumarate (R02164, EC 1.3.5.1). Catalysed by succinate dehydrogenase flavoprotein subunit: Nwat_0663; succinate dehydrogenase iron-sulfur subunit: Nwat_0664; succinate dehydrogenase cytochrome b subunit: Nwat_0661; succinate dehydrogenase membrane anchor subunit: Nwat_0662.
7. Fumarate <=> (S)-Malate. (S)-Malate <=> Fumarate + H2O (R01082, EC 4.2.1.2). Catalysed by fumarate hydratase, class II: Nwat_1500.
8. (S)-Malate <=> Oxaloacetate. (S)-Malate + NAD+ <=> Oxaloacetate + NADH + H+ (R00342, EC 1.1.1.37). Catalysed by malate dehydrogenase: Nwat_0286.

Assimilatory sulfate reduction, sulfate => H2S (module M00176, complete in this genome):
1. Sulfate <=> Adenylyl sulfate. ATP + Sulfate <=> Diphosphate + Adenylyl sulfate (R00529, EC 2.7.7.4). Catalysed by sulfate adenylyltransferase subunit 1: Nwat_2121; sulfate adenylyltransferase subunit 2: Nwat_2122.
2. Adenylyl sulfate <=> 3'-Phosphoadenylyl sulfate. ATP + Adenylyl sulfate <=> ADP + 3'-Phosphoadenylyl sulfate (R00509, EC 2.7.1.25). Catalysed by adenylylsulfate kinase: Nwat_0652.
3. 3'-Phosphoadenylyl sulfate <=> Sulfite. Thioredoxin + 3'-Phosphoadenylyl sulfate <=> Thioredoxin disulfide + Sulfite + Adenosine 3',5'-bisphosphate (R02021, EC 1.8.4.8). Catalysed by phosphoadenosine phosphosulfate reductase: Nwat_2123.
4. Sulfite <=> Hydrogen sulfide. Hydrogen sulfide + 3 NADP+ + 3 H2O <=> Sulfite + 3 NADPH + 3 H+ (R00858, EC 1.8.1.2). Catalysed by sulfite reductase (NADPH) flavoprotein alpha-component: Nwat_1189; sulfite reductase (NADPH) hemoprotein beta-component: Nwat_1190.

Reductive citrate cycle (Arnon-Buchanan cycle) (module M00173, partly present):
1. Acetyl-CoA <=> Pyruvate. Reaction R01196 or R10866. No gene is listed for this step.
2. Pyruvate <=> Phosphoenolpyruvate. ATP + Pyruvate + H2O <=> AMP + Phosphoenolpyruvate + Orthophosphate (R00199, EC 2.7.9.2). Catalysed by pyruvate, water dikinase: Nwat_1658.
3. Phosphoenolpyruvate <=> Oxaloacetate. Orthophosphate + Oxaloacetate <=> H2O + Phosphoenolpyruvate + CO2 (R00345, EC 4.1.1.31). Catalysed by phosphoenolpyruvate carboxylase: Nwat_2339.
4. Oxaloacetate <=> (S)-Malate. Reaction R00342 (Nwat_0286), as in step 8 of module M00982.
5. (S)-Malate <=> Fumarate. Reaction R01082 (Nwat_1500), as in step 7 of module M00982.
6. Fumarate <=> Succinate. Reaction R02164 (Nwat_0663, Nwat_0664, Nwat_0661, Nwat_0662), as in step 6 of module M00982.
7. Succinate <=> Succinyl-CoA. ATP + Succinate + CoA <=> ADP + Orthophosphate + Succinyl-CoA (R00405, EC 6.2.1.5). Catalysed by succinyl-CoA synthetase alpha subunit: Nwat_2398; succinyl-CoA synthetase beta subunit: Nwat_2399.
8. Succinyl-CoA <=> 2-Oxoglutarate. Reaction R01197. No gene is listed for this step.
9. 2-Oxoglutarate <=> Isocitrate. Isocitrate + NADP+ <=> 2-Oxoglutarate + CO2 + NADPH + H+ (R00267, EC 1.1.1.42). Catalysed by isocitrate dehydrogenase: Nwat_1248.
10. Isocitrate <=> cis-Aconitate. Isocitrate <=> cis-Aconitate + H2O (R01900, EC 4.2.1.3). Catalysed by aconitate hydratase A / 2-methylisocitrate dehydratase: Nwat_1319, Nwat_2797.
11. cis-Aconitate <=> Citrate. Citrate <=> cis-Aconitate + H2O (R01325, EC 4.2.1.3). Catalysed by aconitate hydratase A / 2-methylisocitrate dehydratase: Nwat_1319, Nwat_2797.
12. Citrate <=> (3S)-Citryl-CoA. Reaction R01322. No gene is listed for this step.
13. (3S)-Citryl-CoA <=> Oxaloacetate + Acetyl-CoA. Reaction R00354. No gene is listed for this step.

Formaldehyde assimilation, serine pathway (module M00346, partly present):
1. Glycine <=> L-Serine. 5,10-Methylenetetrahydrofolate + Glycine + H2O <=> Tetrahydrofolate + L-Serine (R00945, EC 2.1.2.1). Catalysed by glycine hydroxymethyltransferase: Nwat_1071.
2. L-Serine <=> Hydroxypyruvate. L-Serine + Glyoxylate <=> Hydroxypyruvate + Glycine (R00588, EC 2.6.1.45). Catalysed by alanine-glyoxylate transaminase / serine-glyoxylate transaminase / serine-pyruvate transaminase: Nwat_0960.
3. Hydroxypyruvate <=> D-Glycerate. D-Glycerate + NAD+ <=> Hydroxypyruvate + NADH + H+ (R01388, EC 1.1.1.29). Catalysed by glycerate dehydrogenase: Nwat_1067.
4. D-Glycerate <=> 2-Phospho-D-glycerate. Reaction R08572. No gene is listed for this step.
5. 2-Phospho-D-glycerate <=> Phosphoenolpyruvate. 2-Phospho-D-glycerate <=> Phosphoenolpyruvate + H2O (R00658, EC 4.2.1.11). Catalysed by enolase 1/2/3: Nwat_2255.
6. Phosphoenolpyruvate <=> Oxaloacetate. Reaction R00345 (Nwat_2339), as in step 3 of module M00173.
7. Oxaloacetate <=> (S)-Malate. Reaction R00342 (Nwat_0286), as in step 8 of module M00982.
8. (S)-Malate <=> L-Malyl-CoA. Reaction R01256. No gene is listed for this step.
9. L-Malyl-CoA <=> Glyoxylate. Reaction R00473. No gene is listed for this step.
10. Glyoxylate <=> Glycine. Reaction R00588 (Nwat_0960), as in step 2 of module M00346.

Nitrification, ammonia => nitrite (module M00528, partly present):
1. Ammonia <=> Hydroxylamine. Ammonia + Oxygen + Ubiquinol <=> Hydroxylamine + H2O + Ubiquinone (R00148, EC 1.14.99.39). Catalysed by methane/ammonia monooxygenase subunit B: Nwat_0633; methane/ammonia monooxygenase subunit C: Nwat_0631.
2. Hydroxylamine <=> Nitrite. Hydroxylamine + H2O + 4 Ferricytochrome c <=> Nitrite + 4 Ferrocytochrome c + 5 H+ (R10164, EC 1.7.2.6). Catalysed by hydroxylamine dehydrogenase: Nwat_0758.

Further reactions:
* Acetyl-CoA <=> Malonyl-CoA. ATP + Acetyl-CoA + HCO3- <=> ADP + Orthophosphate + Malonyl-CoA (R00742, EC 6.4.1.2). Catalysed by acetyl-CoA carboxylase, biotin carboxylase subunit: Nwat_1980; acetyl-CoA carboxylase carboxyl transferase subunit alpha: Nwat_2259; acetyl-CoA carboxylase carboxyl transferase subunit beta: Nwat_2009; acetyl-CoA carboxylase biotin carboxyl carrier protein: Nwat_1979.
* 3-Hydroxypropionyl-CoA <=> Propenoyl-CoA. 3-Hydroxypropionyl-CoA <=> Propenoyl-CoA + H2O (R03045, EC 4.2.1.17). Catalysed by 3-hydroxyacyl-CoA dehydrogenase / enoyl-CoA hydratase / 3-hydroxybutyryl-CoA epimerase: Nwat_1383, Nwat_2284.
* Crotonoyl-CoA <=> (S)-3-Hydroxybutanoyl-CoA. (S)-3-Hydroxybutanoyl-CoA <=> Crotonoyl-CoA + H2O (R03026, EC 4.2.1.17). Catalysed by 3-hydroxyacyl-CoA dehydrogenase / enoyl-CoA hydratase / 3-hydroxybutyryl-CoA epimerase: Nwat_1383, Nwat_2284.
* (S)-3-Hydroxybutanoyl-CoA <=> Acetoacetyl-CoA. (S)-3-Hydroxybutanoyl-CoA + NAD+ <=> Acetoacetyl-CoA + NADH + H+ (R01975, EC 1.1.1.35). Catalysed by 3-hydroxyacyl-CoA dehydrogenase / enoyl-CoA hydratase / 3-hydroxybutyryl-CoA epimerase: Nwat_1383, Nwat_2284.
* Acetoacetyl-CoA <=> Acetyl-CoA. 2 Acetyl-CoA <=> CoA + Acetoacetyl-CoA (R00238, EC 2.3.1.16, 2.3.1.9). Catalysed by acetyl-CoA C-acetyltransferase: Nwat_2283; acetyl-CoA acyltransferase: Nwat_1382.
* Oxaloacetate + Acetyl-CoA <=> Citrate. Citrate + CoA <=> Acetyl-CoA + H2O + Oxaloacetate (R00351, EC 2.3.3.1, 2.3.3.5). Catalysed by citrate synthase: Nwat_1156; 2-methylcitrate synthase: Nwat_0489, Nwat_0881.
* Isocitrate <=> Oxalosuccinate. Isocitrate + NADP+ <=> Oxalosuccinate + NADPH + H+ (R01899, EC 1.1.1.42). Catalysed by isocitrate dehydrogenase: Nwat_1248.
* Oxalosuccinate <=> 2-Oxoglutarate. Oxalosuccinate <=> 2-Oxoglutarate + CO2 (R00268, EC 1.1.1.42). Catalysed by isocitrate dehydrogenase: Nwat_1248.
* 2-Oxoglutarate <=> L-Glutamate. L-Glutamate + NADP+ + H2O <=> 2-Oxoglutarate + Ammonia + NADPH + H+ (R00248, EC 1.4.1.13, 1.4.1.3, 1.4.1.4). Catalysed by glutamate dehydrogenase (NAD(P)+): Nwat_1051; glutamate dehydrogenase (NADP+): Nwat_2244; glutamate synthase (NADPH) small chain: Nwat_1524.
* 5-Oxopentanoate <=> Glutarate. 5-Oxopentanoate + NAD+ + H2O <=> Glutarate + NADH + H+ (R02401, EC 1.2.1.20). Catalysed by succinate-semialdehyde dehydrogenase / glutarate-semialdehyde dehydrogenase: Nwat_2721.
* 5-Carboxy-2-pentenoyl-CoA <=> (3S)-3-Hydroxyadipyl-CoA. 5-Carboxy-2-pentenoyl-CoA + H2O <=> (3S)-3-Hydroxyadipyl-CoA (R06942, EC 4.2.1.17). Catalysed by 3-hydroxyacyl-CoA dehydrogenase / enoyl-CoA hydratase / 3-hydroxybutyryl-CoA epimerase: Nwat_1383, Nwat_2284.
* (3S)-3-Hydroxyadipyl-CoA <=> 3-Oxoadipyl-CoA. (3S)-3-Hydroxyadipyl-CoA + NAD+ <=> 3-Oxoadipyl-CoA + NADH + H+ (R06941, EC 1.1.1.35). Catalysed by 3-hydroxyacyl-CoA dehydrogenase / enoyl-CoA hydratase / 3-hydroxybutyryl-CoA epimerase: Nwat_1383, Nwat_2284.
* 3-Oxoadipyl-CoA <=> Succinyl-CoA. Succinyl-CoA + Acetyl-CoA <=> CoA + 3-Oxoadipyl-CoA (R00829, EC 2.3.1.16). Catalysed by acetyl-CoA acyltransferase: Nwat_1382.
* CO2 <=> Formylmethanofuran. Formylmethanofuran + 2 Oxidized ferredoxin + H2O <=> Methanofuran + 2 Reduced ferredoxin + CO2 + 2 H+ (R03015, EC 1.2.7.12). Catalysed by formylmethanofuran dehydrogenase subunit A: Nwat_0022; formylmethanofuran dehydrogenase subunit B: Nwat_0023; formylmethanofuran dehydrogenase subunit C: Nwat_0020.
* Formylmethanofuran <=> 5-Formyl-5,6,7,8-tetrahydromethanopterin. Formylmethanofuran + 5,6,7,8-Tetrahydromethanopterin <=> Methanofuran + 5-Formyl-5,6,7,8-tetrahydromethanopterin (R03390, EC 2.3.1.101). Catalysed by formylmethanofuran--tetrahydromethanopterin N-formyltransferase: Nwat_0021.
* Acetate <=> Acetyl phosphate. ATP + Acetate <=> ADP + Acetyl phosphate (R00315, EC 2.7.2.1). Catalysed by acetate kinase: Nwat_2807.
* Acetate <=> Acetyl-CoA. ATP + Acetate + CoA <=> AMP + Diphosphate + Acetyl-CoA (R00235, EC 6.2.1.1). Catalysed by acetyl-CoA synthetase: Nwat_0741.
* 10-Formyltetrahydrofolate <=> 5,10-Methenyltetrahydrofolate. 5,10-Methenyltetrahydrofolate + H2O <=> 10-Formyltetrahydrofolate + H+ (R01655, EC 3.5.4.9). Catalysed by methylenetetrahydrofolate dehydrogenase (NADP+) / methenyltetrahydrofolate cyclohydrolase: Nwat_2080.
* 5,10-Methenyltetrahydrofolate <=> 5,10-Methylenetetrahydrofolate. 5,10-Methylenetetrahydrofolate + NADP+ <=> 5,10-Methenyltetrahydrofolate + NADPH (R01220, EC 1.5.1.5). Catalysed by methylenetetrahydrofolate dehydrogenase (NADP+) / methenyltetrahydrofolate cyclohydrolase: Nwat_2080.
* 5,10-Methylenetetrahydrofolate <=> 5-Methyltetrahydrofolate. 5-Methyltetrahydrofolate + NAD+ <=> 5,10-Methylenetetrahydrofolate + NADH + H+ (R07168, EC 1.5.1.54). Catalysed by methylenetetrahydrofolate reductase (NADH): Nwat_0436.
* (2R)-3-Sulfolactate <=> 3-Sulfopyruvate. (2R)-3-Sulfolactate + NAD+ <=> 3-Sulfopyruvate + NADH + H+ (R07136, EC 1.1.1.37). Catalysed by malate dehydrogenase: Nwat_0286.
* D-Fructose 6-phosphate <=> D-Fructose 1,6-bisphosphate. ATP + D-Fructose 6-phosphate <=> ADP + D-Fructose 1,6-bisphosphate (R00756, EC 2.7.1.11). Catalysed by ATP-dependent phosphofructokinase / diphosphate-dependent phosphofructokinase: Nwat_0242.
* (S)-Malate <=> Pyruvate + CO2. (S)-Malate + NADP+ <=> Pyruvate + CO2 + NADPH + H+ (R00216, EC 1.1.1.40). Catalysed by malate dehydrogenase (oxaloacetate-decarboxylating)(NADP+): Nwat_0342, Nwat_1551.
* Methane <=> Methanol. Methane + Hydroquinone + Oxygen <=> Methanol + Quinone + H2O (R09518, EC 1.14.18.3). Catalysed by methane monooxygenase subunit A: Nwat_0632; methane/ammonia monooxygenase subunit B: Nwat_0633; methane/ammonia monooxygenase subunit C: Nwat_0631.
* Thiosulfate <=> Tetrathionate. 2 Thiosulfate + 2 Ferricytochrome c <=> Tetrathionate + 2 Ferrocytochrome c (R00029, EC 1.8.2.2). Catalysed by thiosulfate dehydrogenase: Nwat_0737.
* Nitric oxide <=> Nitrous oxide. 2 Nitric oxide + 2 Ferrocytochrome c + 2 H+ <=> Nitrous oxide + 2 Ferricytochrome c + H2O (R00294, EC 1.7.2.5). Catalysed by nitric oxide reductase subunit C: Nwat_1265; nitric oxide reductase subunit B: Nwat_0420, Nwat_1266.
* Acetaldehyde <=> Acetate. Acetaldehyde + NAD+ + H2O <=> Acetate + NADH + H+ (R00710, EC 1.2.1.3). Catalysed by aldehyde dehydrogenase (NAD+): Nwat_0513, Nwat_1262, Nwat_1444.
* Acetaldehyde <=> Acetate. Acetaldehyde + NADP+ + H2O <=> Acetate + NADPH + H+ (R00711, EC 1.2.1.-). Catalysed by aldehyde dehydrogenase: Nwat_3005.
* Glycolate <=> Glyoxylate. Glycolate + Oxygen <=> Glyoxylate + Hydrogen peroxide (R00475, EC 1.1.3.15). Catalysed by glycolate dehydrogenase FAD-linked subunit: Nwat_2604; glycolate dehydrogenase FAD-binding subunit: Nwat_2263; glycolate dehydrogenase iron-sulfur subunit: Nwat_0805, Nwat_2266.
* Glycolate <=> Glyoxylate. Glycolate + Acceptor <=> Glyoxylate + Reduced acceptor (R00476, EC 1.1.99.14). Catalysed by glycolate dehydrogenase FAD-linked subunit: Nwat_2604; glycolate dehydrogenase FAD-binding subunit: Nwat_2263; glycolate dehydrogenase iron-sulfur subunit: Nwat_0805, Nwat_2266.
* Glycolate <=> Glyoxylate. Glycolate + NAD+ <=> Glyoxylate + NADH + H+ (R00717, EC 1.1.1.29). Catalysed by glycerate dehydrogenase: Nwat_1067.
* Pyruvate <=> Phosphoenolpyruvate. ATP + Pyruvate <=> ADP + Phosphoenolpyruvate (R00200, EC 2.7.1.40). Catalysed by pyruvate kinase: Nwat_0283, Nwat_2045.
* Phosphoenolpyruvate <=> 3-Phosphonopyruvate (R00661, EC 5.4.2.9). Catalysed by phosphoenolpyruvate phosphomutase: Nwat_1199.
